A KEGG organism pathway
Organism: Lactobacillus helveticus DPC 4571 (Prokaryotes > Bacteria > Bacilli > Lactobacillus)
Projected from a reference pathway through KEGG orthologs, so not all of it need apply to this organism.

## Reactions
UDP-N-acetyl-alpha-D-glucosamine <=> UDP-N-acetyl-D-mannosamine (R00420, EC 5.1.3.14). Catalysed by UDP-N-acetylglucosamine 2-epimerase (non-hydrolysing): lhv_0652.
D-Glucose 1-phosphate <=> UDP-glucose. UTP + D-Glucose 1-phosphate <=> Diphosphate + UDP-glucose (R00289, EC 2.7.7.9). Catalysed by UTP--glucose-1-phosphate uridylyltransferase: lhv_0657, lhv_1784.
N-Acetyl-alpha-D-glucosamine 1-phosphate => UDP-N-acetyl-alpha-D-glucosamine. UTP + N-Acetyl-alpha-D-glucosamine 1-phosphate <=> Diphosphate + UDP-N-acetyl-alpha-D-glucosamine (R00416, EC 2.7.7.23). Catalysed by bifunctional UDP-N-acetylglucosamine pyrophosphorylase / glucosamine-1-phosphate N-acetyltransferase: lhv_0235.

This pathway is O-Antigen nucleotide sugar biosynthesis - Lactobacillus helveticus DPC 4571.
KEGG pathway lhe00541
Class: Metabolism > Glycan biosynthesis and metabolism
